iMP240 (Fxe/biomodels): Cell Envelope Biosynthesis
Organism: an organism or community that the file does not name
47 reactions and 22 genes.

1. glucosamine-1-phosphate N-acetyltransferase, EC 2.3.1.157
   Acetyl-CoA_C23H34N7O17P3S + D-Glucosamine 1-phosphate_C6H13NO8P => N-Acetyl-D-glucosamine 1-phosphate_C8H14NO9P + Coenzyme A_C21H32N7O16P3S + H+_H  (cytosol)
   Genes: BLBBGE_605

2. UDP-N-acetylglucosamine diphosphorylase, EC 2.7.7.23
   N-Acetyl-D-glucosamine 1-phosphate_C8H14NO9P + H+_H + UTP_C9H11N2O15P3 => Diphosphate_HO7P2 + UDP-N-acetyl-D-glucosamine_C17H25N3O17P2  (cytosol)
   Genes: BLBBGE_605

3. UDP-N-acetylglucosamine 1-carboxyvinyltransferase, EC 2.5.1.7
   Phosphoenolpyruvate_C3H2O6P + UDP-N-acetyl-D-glucosamine_C17H25N3O17P2 => Phosphate_HO4P + UDP-N-acetyl-3-O-(1-carboxyvinyl)-D-glucosamine_C20H26N3O19P2  (cytosol)
   Genes: BLBBGE_135

4. UDP-N-acetylenolpyruvoylglucosamine reductase, EC 1.1.1.158
   H+_H + Nicotinamide adenine dinucleotide phosphate - reduced_C21H26N7O17P3 + UDP-N-acetyl-3-O-(1-carboxyvinyl)-D-glucosamine_C20H26N3O19P2 => Nicotinamide adenine dinucleotide phosphate_C21H25N7O17P3 + UDP-N-acetylmuramate_C20H28N3O19P2  (cytosol)
   Genes: BLBBGE_376

5. UDP-N-acetylmuramoyl-L-alanine synthetase, EC 6.3.2.8
   L-Alanine_C3H7NO2 + ATP_C10H12N5O13P3 + UDP-N-acetylmuramate_C20H28N3O19P2 => ADP_C10H12N5O10P2 + H+_H + Phosphate_HO4P + UDP-N-acetylmuramoyl-L-alanine_C23H33N4O20P2  (cytosol)
   Genes: BLBBGE_385

6. enoyl-[acyl-carrier-protein] reductase (NADH) (n-C4:0), EC 1.3.1.9
   But-2-enoyl-[acyl-carrier protein]_C15H25N2O8PRS + H+_H + Nicotinamide adenine dinucleotide - reduced_C21H27N7O14P2 => Butyryl-ACP (n-C4:0ACP)_C15H27N2O8PRS + Nicotinamide adenine dinucleotide_C21H26N7O14P2  (cytosol)
   Genes: BLBBGE_346

7. 3-oxoacyl-[acyl-carrier-protein] synthase (n-C6:0), EC 2.3.1.41
   Butyryl-ACP (n-C4:0ACP)_C15H27N2O8PRS + H+_H + Malonyl-[acyl-carrier protein]_C14H22N2O10PRS => 3-Oxohexanoyl-[acyl-carrier protein]_C17H29N2O9PRS + acyl carrier protein_C11H21N2O7PRS + CO2_CO2  (cytosol)
   Genes: BLBBGE_057 and BLBBGE_079

8. 3-oxoacyl-[acyl-carrier-protein] reductase (n-C6:0), EC 1.1.1.100
   3-Oxohexanoyl-[acyl-carrier protein]_C17H29N2O9PRS + H+_H + Nicotinamide adenine dinucleotide phosphate - reduced_C21H26N7O17P3 <=> (R)-3-Hydroxyhexanoyl-[acyl-carrier protein]_C17H31N2O9PRS + Nicotinamide adenine dinucleotide phosphate_C21H25N7O17P3  (cytosol)
   Genes: BLBBGE_057

9. 3-hydroxyacyl-[acyl-carrier-protein] dehydratase (n-C6:0), EC 4.2.1.59
   (R)-3-Hydroxyhexanoyl-[acyl-carrier protein]_C17H31N2O9PRS => H2O_H2O + trans-Hex-2-enoyl-[acyl-carrier protein]_C17H29N2O8PRS  (cytosol)
   Genes: BLBBGE_037

10. undecaprenyl-diphosphatase, EC 3.6.1.27
   H2O_H2O + Undecaprenyl diphosphate_C55H89O7P2 => H+_H + Phosphate_HO4P + Undecaprenyl phosphate_C55H89O4P  (cytosol)
   Genes: BLBBGE_362

11. enoyl-[acyl-carrier-protein] reductase (NADH) (n-C6:0), EC 1.3.1.9
   H+_H + Nicotinamide adenine dinucleotide - reduced_C21H27N7O14P2 + trans-Hex-2-enoyl-[acyl-carrier protein]_C17H29N2O8PRS => Hexanoyl-ACP (n-C6:0ACP)_C17H31N2O8PRS + Nicotinamide adenine dinucleotide_C21H26N7O14P2  (cytosol)
   Genes: BLBBGE_346

12. 3-oxoacyl-[acyl-carrier-protein] synthase (n-C8:0), EC 2.3.1.41
   H+_H + Hexanoyl-ACP (n-C6:0ACP)_C17H31N2O8PRS + Malonyl-[acyl-carrier protein]_C14H22N2O10PRS => 3-Oxooctanoyl-[acyl-carrier protein]_C19H33N2O9PRS + acyl carrier protein_C11H21N2O7PRS + CO2_CO2  (cytosol)
   Genes: BLBBGE_057 and BLBBGE_079

13. 3-oxoacyl-[acyl-carrier-protein] reductase (n-C8:0), EC 1.1.1.100
   3-Oxooctanoyl-[acyl-carrier protein]_C19H33N2O9PRS + H+_H + Nicotinamide adenine dinucleotide phosphate - reduced_C21H26N7O17P3 <=> (R)-3-Hydroxyoctanoyl-[acyl-carrier protein]_C19H35N2O9PRS + Nicotinamide adenine dinucleotide phosphate_C21H25N7O17P3  (cytosol)
   Genes: BLBBGE_057

14. 3-hydroxyacyl-[acyl-carrier-protein] dehydratase (n-C8:0), EC 4.2.1.59
   (R)-3-Hydroxyoctanoyl-[acyl-carrier protein]_C19H35N2O9PRS => H2O_H2O + trans-Oct-2-enoyl-[acyl-carrier protein]_C19H33N2O8PRS  (cytosol)
   Genes: BLBBGE_037

15. enoyl-[acyl-carrier-protein] reductase (NADH) (n-C8:0), EC 1.3.1.9
   H+_H + Nicotinamide adenine dinucleotide - reduced_C21H27N7O14P2 + trans-Oct-2-enoyl-[acyl-carrier protein]_C19H33N2O8PRS => Nicotinamide adenine dinucleotide_C21H26N7O14P2 + Octanoyl-ACP (n-C8:0ACP)_C19H35N2O8PRS  (cytosol)
   Genes: BLBBGE_346

16. 3-oxoacyl-[acyl-carrier-protein] synthase (n-C10:0), EC 2.3.1.41
   H+_H + Malonyl-[acyl-carrier protein]_C14H22N2O10PRS + Octanoyl-ACP (n-C8:0ACP)_C19H35N2O8PRS => 3-Oxodecanoyl-[acyl-carrier protein]_C21H37N2O9PRS + acyl carrier protein_C11H21N2O7PRS + CO2_CO2  (cytosol)
   Genes: BLBBGE_057 and BLBBGE_079

17. 3-oxoacyl-[acyl-carrier-protein] reductase (n-C10:0), EC 1.1.1.100
   3-Oxodecanoyl-[acyl-carrier protein]_C21H37N2O9PRS + H+_H + Nicotinamide adenine dinucleotide phosphate - reduced_C21H26N7O17P3 <=> (R)-3-Hydroxydecanoyl-[acyl-carrier protein]_C21H39N2O9PRS + Nicotinamide adenine dinucleotide phosphate_C21H25N7O17P3  (cytosol)
   Genes: BLBBGE_057

18. 3-hydroxyacyl-[acyl-carrier-protein] dehydratase (n-C10:0), EC 4.2.1.59
   (R)-3-Hydroxydecanoyl-[acyl-carrier protein]_C21H39N2O9PRS => H2O_H2O + trans-Dec-2-enoyl-[acyl-carrier protein]_C21H37N2O8PRS  (cytosol)
   Genes: BLBBGE_037

19. enoyl-[acyl-carrier-protein] reductase (NADH) (n-C10:0), EC 1.3.1.9
   H+_H + Nicotinamide adenine dinucleotide - reduced_C21H27N7O14P2 + trans-Dec-2-enoyl-[acyl-carrier protein]_C21H37N2O8PRS => Decanoyl-ACP (n-C10:0ACP)_C21H39N2O8PRS + Nicotinamide adenine dinucleotide_C21H26N7O14P2  (cytosol)
   Genes: BLBBGE_346

20. 3-oxoacyl-[acyl-carrier-protein] synthase (n-C12:0), EC 2.3.1.41
   Decanoyl-ACP (n-C10:0ACP)_C21H39N2O8PRS + H+_H + Malonyl-[acyl-carrier protein]_C14H22N2O10PRS => 3-Oxododecanoyl-[acyl-carrier protein]_C23H41N2O9PRS + acyl carrier protein_C11H21N2O7PRS + CO2_CO2  (cytosol)
   Genes: BLBBGE_057 and BLBBGE_079

21. 3-oxoacyl-[acyl-carrier-protein] reductase (n-C12:0), EC 1.1.1.100
   3-Oxododecanoyl-[acyl-carrier protein]_C23H41N2O9PRS + H+_H + Nicotinamide adenine dinucleotide phosphate - reduced_C21H26N7O17P3 <=> (R)-3-Hydroxydodecanoyl-[acyl-carrier protein]_C23H43N2O9PRS + Nicotinamide adenine dinucleotide phosphate_C21H25N7O17P3  (cytosol)
   Genes: BLBBGE_057

22. 3-hydroxyacyl-[acyl-carrier-protein] dehydratase (n-C12:0), EC 4.2.1.59
   (R)-3-Hydroxydodecanoyl-[acyl-carrier protein]_C23H43N2O9PRS => H2O_H2O + trans-Dodec-2-enoyl-[acyl-carrier protein]_C23H41N2O8PRS  (cytosol)
   Genes: BLBBGE_037

23. enoyl-[acyl-carrier-protein] reductase (NADH) (n-C12:0), EC 1.3.1.9
   H+_H + Nicotinamide adenine dinucleotide - reduced_C21H27N7O14P2 + trans-Dodec-2-enoyl-[acyl-carrier protein]_C23H41N2O8PRS => Dodecanoyl-ACP (n-C12:0ACP)_C23H43N2O8PRS + Nicotinamide adenine dinucleotide_C21H26N7O14P2  (cytosol)
   Genes: BLBBGE_346

24. 3-oxoacyl-[acyl-carrier-protein] synthase (n-C14:0), EC 2.3.1.41
   Dodecanoyl-ACP (n-C12:0ACP)_C23H43N2O8PRS + H+_H + Malonyl-[acyl-carrier protein]_C14H22N2O10PRS => 3-Oxotetradecanoyl-[acyl-carrier protein]_C25H45N2O9PRS + acyl carrier protein_C11H21N2O7PRS + CO2_CO2  (cytosol)
   Genes: BLBBGE_057 and BLBBGE_079

25. 3-oxoacyl-[acyl-carrier-protein] reductase (n-C14:0), EC 1.1.1.100
   3-Oxotetradecanoyl-[acyl-carrier protein]_C25H45N2O9PRS + H+_H + Nicotinamide adenine dinucleotide phosphate - reduced_C21H26N7O17P3 <=> (R)-3-Hydroxytetradecanoyl-[acyl-carrier protein]_C25H47N2O9PRS + Nicotinamide adenine dinucleotide phosphate_C21H25N7O17P3  (cytosol)
   Genes: BLBBGE_057

26. 3-hydroxyacyl-[acyl-carrier-protein] dehydratase (n-C14:0), EC 4.2.1.59
   (R)-3-Hydroxytetradecanoyl-[acyl-carrier protein]_C25H47N2O9PRS => H2O_H2O + trans-Tetradec-2-enoyl-[acyl-carrier protein]_C25H45N2O8PRS  (cytosol)
   Genes: BLBBGE_037

27. enoyl-[acyl-carrier-protein] reductase (NADH) (n-C14:0), EC 1.3.1.9
   H+_H + Nicotinamide adenine dinucleotide - reduced_C21H27N7O14P2 + trans-Tetradec-2-enoyl-[acyl-carrier protein]_C25H45N2O8PRS => Myristoyl-ACP (n-C14:0ACP)_C25H47N2O8PRS + Nicotinamide adenine dinucleotide_C21H26N7O14P2  (cytosol)
   Genes: BLBBGE_346

28. 3-oxoacyl-[acyl-carrier-protein] synthase (n-C16:0), EC 2.3.1.41
   H+_H + Malonyl-[acyl-carrier protein]_C14H22N2O10PRS + Myristoyl-ACP (n-C14:0ACP)_C25H47N2O8PRS => 3-Oxohexadecanoyl-[acyl-carrier protein]_C27H49N2O9PRS + acyl carrier protein_C11H21N2O7PRS + CO2_CO2  (cytosol)
   Genes: BLBBGE_057 and BLBBGE_079

29. 3-oxoacyl-[acyl-carrier-protein] reductase (n-C16:0), EC 1.1.1.100
   3-Oxohexadecanoyl-[acyl-carrier protein]_C27H49N2O9PRS + H+_H + Nicotinamide adenine dinucleotide phosphate - reduced_C21H26N7O17P3 <=> R-3-hydroxypalmitoyl-[acyl-carrier protein]_C27H51N2O9PRS + Nicotinamide adenine dinucleotide phosphate_C21H25N7O17P3  (cytosol)
   Genes: BLBBGE_057

30. 3-hydroxyacyl-[acyl-carrier-protein] dehydratase (n-C16:0), EC 4.2.1.61
   R-3-hydroxypalmitoyl-[acyl-carrier protein]_C27H51N2O9PRS => H2O_H2O + trans-Hexadec-2-enoyl-[acyl-carrier protein]_C27H49N2O8PRS  (cytosol)
   Genes: BLBBGE_037

31. enoyl-[acyl-carrier-protein] reductase (NADH) (n-C16:0), EC 1.3.1.9
   H+_H + Nicotinamide adenine dinucleotide - reduced_C21H27N7O14P2 + trans-Hexadec-2-enoyl-[acyl-carrier protein]_C27H49N2O8PRS => Nicotinamide adenine dinucleotide_C21H26N7O14P2 + Palmitoyl-ACP (n-C16:0ACP)_C27H51N2O8PRS  (cytosol)
   Genes: BLBBGE_346

32. 3-oxoacyl-[acyl-carrier-protein] reductase (n-C4:0), EC 1.1.1.100
   Acetoacetyl-ACP_C15H25N2O9PRS + H+_H + Nicotinamide adenine dinucleotide phosphate - reduced_C21H26N7O17P3 <=> (3R)-3-Hydroxyacyl-[acyl-carrier protein]_C15H27N2O9PRS + Nicotinamide adenine dinucleotide phosphate_C21H25N7O17P3  (cytosol)
   Genes: BLBBGE_057

33. 3-hydroxyacyl-[acyl-carrier-protein] dehydratase (n-C4:0), EC 4.2.1.58
   (3R)-3-Hydroxyacyl-[acyl-carrier protein]_C15H27N2O9PRS => But-2-enoyl-[acyl-carrier protein]_C15H25N2O8PRS + H2O_H2O  (cytosol)
   Genes: BLBBGE_037

34. phospho-N-acetylmuramoyl-pentapeptide-transferase (meso-2,6-diaminopimelate), EC 2.7.8.13
   Undecaprenyl phosphate_C55H89O4P + UDP-N-acetylmuramoyl-L-alanyl-D-glutamyl-meso-2,6-diaminopimeloyl-D-alanyl-D-alanine_C41H61N9O28P2 => Undecaprenyl-diphospho-N-acetylmuramoyl-L-alanyl-D-glutamyl-meso-2,6-diaminopimeloyl-D-alanyl-D-alanine_C87H139N7O23P2 + UMP_C9H11N2O9P  (cytosol)
   Genes: BLBBGE_389

35. UDP-N-acetylglucosamine-N-acetylmuramyl-(pentapeptide)pyrophosphoryl-undecaprenol N-acetylglucosamine transferase, EC 2.4.1.227
   UDP-N-acetyl-D-glucosamine_C17H25N3O17P2 + Undecaprenyl-diphospho-N-acetylmuramoyl-L-alanyl-D-glutamyl-meso-2,6-diaminopimeloyl-D-alanyl-D-alanine_C87H139N7O23P2 => H+_H + Undecaprenyl-diphospho-N-acetylmuramoyl-(N-acetylglucosamine)-L-ala-D-glu-meso-2,6-diaminopimeloyl-D-ala-D-ala_C95H152N8O28P2 + UDP_C9H11N2O12P2  (cytosol)
   Genes: BLBBGE_386

36. murein polymerizing transglycosylase, EC 2.4.1.129
   2 Undecaprenyl-diphospho-N-acetylmuramoyl-(N-acetylglucosamine)-L-ala-D-glu-meso-2,6-diaminopimeloyl-D-ala-D-ala_C95H152N8O28P2 => 2 H+_H + 2 Undecaprenyl diphosphate_C55H89O7P2 + two linked disacharide pentapeptide murein units (uncrosslinked, middle of chain)_C80H124N16O42  (cytosol)
   Genes: BLBBGE_284

37. murein crosslinking transpeptidase, EC 3.4.16.4
   two linked disacharide pentapeptide murein units (uncrosslinked, middle of chain)_C80H124N16O42 => D-Alanine_C3H7NO2 + two linked disacharide pentapeptide murein units (uncrosslinked, middle of chain)_C77H117N15O40  (cytosol)
   Genes: BLBBGE_391

38. D-alanine-D-alanine ligase (reversible), EC 6.3.2.4
   2 D-Alanine_C3H7NO2 + ATP_C10H12N5O13P3 => ADP_C10H12N5O10P2 + D-Alanyl-D-alanine_C6H12N2O3 + H+_H + Phosphate_HO4P  (cytosol)
   Genes: BLBBGE_126

39. UDP-N-acetylmuramoyl-L-alanyl-D-glutamyl-meso-2,6-diaminopimeloyl-D-alanyl-D-alanine synthetase, EC 6.3.2.10
   D-Alanyl-D-alanine_C6H12N2O3 + ATP_C10H12N5O13P3 + UDP-N-acetylmuramoyl-L-alanyl-D-gamma-glutamyl-meso-2,6-diaminopimelate_C35H51N7O26P2 => ADP_C10H12N5O10P2 + H+_H + Phosphate_HO4P + UDP-N-acetylmuramoyl-L-alanyl-D-glutamyl-meso-2,6-diaminopimeloyl-D-alanyl-D-alanine_C41H61N9O28P2  (cytosol)
   Genes: BLBBGE_100

40. UDP-N-acetylmuramoyl-L-alanyl-D-glutamate synthetase, EC 6.3.2.9
   ATP_C10H12N5O13P3 + D-Glutamate_C5H8NO4 + UDP-N-acetylmuramoyl-L-alanine_C23H33N4O20P2 => ADP_C10H12N5O10P2 + H+_H + Phosphate_HO4P + UDP-N-acetylmuramoyl-L-alanyl-D-glutamate_C28H39N5O23P2  (cytosol)
   Genes: BLBBGE_388

41. UDP-N-acetylmuramoyl-L-alanyl-D-glutamyl-meso-2,6-diaminopimelate synthetase, EC 6.3.2.13
   meso-2,6-Diaminoheptanedioate_C7H14N2O4 + ATP_C10H12N5O13P3 + UDP-N-acetylmuramoyl-L-alanyl-D-glutamate_C28H39N5O23P2 => ADP_C10H12N5O10P2 + H+_H + Phosphate_HO4P + UDP-N-acetylmuramoyl-L-alanyl-D-gamma-glutamyl-meso-2,6-diaminopimelate_C35H51N7O26P2  (cytosol)
   Genes: BLBBGE_390

42. glutamine-fructose-6-phosphate transaminase, EC 2.6.1.16
   D-Fructose 6-phosphate_C6H11O9P + L-Glutamine_C5H10N2O3 => D-Glucosamine 6-phosphate_C6H13NO8P + L-Glutamate_C5H8NO4  (cytosol)
   Genes: BLBBGE_289

43. phosphoglucosamine mutase, EC 5.4.2.10
   D-Glucosamine 1-phosphate_C6H13NO8P <=> D-Glucosamine 6-phosphate_C6H13NO8P  (cytosol)
   Genes: BLBBGE_157

44. glutamate racemase, EC 5.1.1.3
   D-Glutamate_C5H8NO4 <=> L-Glutamate_C5H8NO4  (cytosol)
   Genes: BLBBGE_411

45. mevalonate kinase, EC 2.7.1.36
   ATP_C10H12N5O13P3 + (R)-mevalonate_C6H11O4 => ADP_C10H12N5O10P2 + Mevalonate-5-phosphate_C6H10O7P + H+_H  (cytosol)
   Genes: BLBBGE_085

46. phosphomevalonate kinase, EC 2.7.4.2
   Mevalonate-5-phosphate_C6H10O7P + ATP_C10H12N5O13P3 => (R)-5-Diphosphomevalonate_C6H10O10P2 + ADP_C10H12N5O10P2  (cytosol)

47. diphosphomevalonate decarboxylase, EC 4.1.1.33
   (R)-5-Diphosphomevalonate_C6H10O10P2 + ATP_C10H12N5O13P3 => ADP_C10H12N5O10P2 + CO2_CO2 + Isopentenyl diphosphate_C5H9O7P2 + Phosphate_HO4P  (cytosol)
   Genes: BLBBGE_357